BU (cumbof/muODE): L-leucine degradation IV (Stickland reaction)
Organism: an organism or community that the file does not name
3 reactions and 1 gene.

- 2-Oxoglutarate + L-Leucine <-> L-Glutamate + 4MOP in the cytosol. L-Leucine:2-oxoglutarate aminotransferase (EC 2.6.1.42), encoded by CP102263_1_272.
- 2-Oxoglutarate + L-Valine <-> L-Glutamate + 3-Methyl-2-oxobutanoate in the cytosol. L-Valine:2-oxoglutarate aminotransferase (EC 2.6.1.42), encoded by CP102263_1_272.
- 2-Oxoglutarate + L-Isoleucine <-> L-Glutamate + 3MOP in the cytosol. L-Isoleucine:2-oxoglutarate aminotransferase (EC 2.6.1.42), encoded by CP102263_1_272.